One subsystem of 1316410.3 (emmamglass/PATHGENN), a genome-scale metabolic model of Streptococcus sp. HSISS1: 27 reactions and 47 genes.
The model file names no subsystems; reactions are grouped by the subsystem or pathway that their identifiers have in BiGG, VMH, KEGG or MetaCyc, so a group may be only a fragment of its pathway.
Identifiers like myl:C3E77_01360 are KEGG genes, often of other species, which seem to stand in for this genome's matching genes.

reaction | equation | compartment | EC | gene rule | PMID
ATP:alpha-D-glucose 6-phosphotransferase | ATP + ALPHA-D-GLUCOSE <-> ADP + 6-O-phosphonato-alpha-D-glucopyranose + H+ | cytosol | 2.7.1.1, 2.7.1.2 | myl:C3E77_01360 or seqi:A6J79_06785 or lam:LA2_04665 or lcr:LCRIS_00900 | -
Protein-N(pai)-phosphohistidine:sugar N(pai)-phosphotransferase | Protein N-pros-phosphohistidine + ALPHA-D-GLUCOSE <-> Protein histidine + 6-O-phosphonato-alpha-D-glucopyranose | cytosol | 2.7.1.69 | abae:CL176_06725 | -
Protein-N(pai)-phosphohistidine:sugar N(pai)-phosphotransferase | Salicin + Protein N-pros-phosphohistidine <-> Salicin-6P + Protein histidine | cytosol | 2.7.1.69 | abae:CL176_06725 or cbe:Cbei_0699 | -
Salicin 6-phosphate glucohydrolase | Salicin-6P + H2O <-> Saligenin + beta-D-Glucose 6-phosphate | cytosol | 3.2.1.86 | ssah:HSISS4_01546 or ssah:HSISS4_00899 or sof:NCTC11214_02786 | -
Glucokinase | beta-D-Glucose + ATP <-> beta-D-Glucose 6-phosphate + ADP + H+ | cytosol | 2.7.1.1, 2.7.1.2 | myl:C3E77_01360 or seqi:A6J79_06785 or lam:LA2_04665 or lcr:LCRIS_00900 | -
Arbutin 6-phosphate glucohydrolase | Arbutin-6P + H2O <-> Quinol + beta-D-Glucose 6-phosphate | cytosol | 3.2.1.86 | ssah:HSISS4_01546 or ssah:HSISS4_00899 or sof:NCTC11214_02786 | -
Glucose-6-Phosphate Isomerase | D-glucose-6-phosphate <-> beta-D-Glucose 6-phosphate | cytosol | 5.1.3.15, 5.3.1.9 | ssr:SALIVB_0210 or eio:H9L01_02140 | -
Glucose-6-Phosphate Isomerase | beta-D-Glucose 6-phosphate <-> D-fructose-6-phosphate | cytosol | 5.3.1.9 | ssr:SALIVB_0210 or eio:H9L01_02140 | -
Protein-N(pai)-phosphohistidine:sugar N(pai)-phosphotransferase | Ursin + Protein N-pros-phosphohistidine <-> Arbutin-6P + Protein histidine | cytosol | 2.7.1.69 | abae:CL176_06725 or cbe:Cbei_0699 | -
RXN-6182 | 6-O-phosphonato-alpha-D-glucopyranose <-> 6-O-phosphonato-beta-D-fructofuranose | cytosol | 5.3.1.9 | ssr:SALIVB_0210 or eio:H9L01_02140 | -
6-phosphofructokinase | ATP + 6-O-phosphonato-beta-D-fructofuranose <-> 1,6-di-O-phosphonato-beta-D-fructofuranose + ADP + H+ | cytosol | 2.7.1.11 | stj:SALIVA_0891 | -
1,6-Diphosphofructose aldolase | 1,6-di-O-phosphonato-beta-D-fructofuranose <-> Glycerone-phosphate + Glyceraldehyde3-phosphate | cytosol | 4.1.2.13 | ssr:SALIVB_2030 | -
Triosephosphate Isomerase | Glyceraldehyde3-phosphate <-> Glycerone-phosphate | cytosol | 5.3.1.1 | ssr:SALIVB_1601 | -
3-phosphoglyceraldehyde dehydrogenase | NAD + Phosphate + Glyceraldehyde3-phosphate <-> 1,3-Bisphospho-D-glycerate + NADH + H+ | cytosol | 1.2.1.12, 1.2.1.59 | ssah:HSISS4_01688 | -
3-PGK | ATP + 3-Phosphoglycerate <-> ADP + 1,3-Bisphospho-D-glycerate | cytosol | 2.7.2.3 | ssr:SALIVB_1914 or dsd:GD606_04755 | -
D-glyceraldehyde 3-phosphate:NADP+ oxidoreductase | H2O + NADP + Glyceraldehyde3-phosphate <-> NADPH + 2 H+ + 3-Phosphoglycerate | cytosol | 1.2.1.9 | ssah:HSISS4_00702 | -
2-Phospho-D-glycerate 2,3-phosphomutase | 3-Phosphoglycerate <-> 2-Phospho-D-glycerate | cytosol | 5.4.2.1, 5.4.2.11, 5.4.2.12 | strs:SSAL8618_05235 or ssah:HSISS4_00897 or strs:SSAL8618_04680 or seqi:A6J79_07920 | -
14-3-2-protein | 2-Phospho-D-glycerate <-> H2O + Phosphoenolpyruvate | cytosol | 4.2.1.11 | ssr:SALIVB_1438 | -
ATP:pyruvate 2-O-phosphotransferase | ADP + Phosphoenolpyruvate + H+ <-> ATP + Pyruvate | cytosol | 2.7.1.40 | ssr:SALIVB_1191 | -
(S)-Lactate:NAD+ oxidoreductase | L-Lactate + NAD <-> NADH + Pyruvate + H+ | cytosol | 1.1.1.27 | ssr:SALIVB_0824 or ssah:HSISS4_00561 | -
pyruvate dehydrogenase E1 component alpha subunit | TPP + Pyruvate + H+ -> 2-Hydroxyethyl-ThPP + CO2 | cytosol | 1.2.4.1, 2.2.1.6, 4.1.1.1 | ssah:HSISS4_00911 or strs:SSAL8618_05735 or ssah:HSISS4_01025 or ppd:Ppro_1027 or ssah:HSISS4_00912 or salt:AO058_01055 or ssah:HSISS4_01774 or ssah:HSISS4_01775 | -
2-(alpha-Hydroxyethyl)thiamine diphosphate:lipoamide | Lipoamide + 2-Hydroxyethyl-ThPP <-> TPP + S-Acetyldihydrolipoamide | cytosol | 1.2.4.1 | ssah:HSISS4_00911 or ppd:Ppro_1027 or ssah:HSISS4_00912 or salt:AO058_01055 | -
DIHYDLIPACETRANS-RXN | Dihydrolipoamide + Acetyl-CoA <-> S-Acetyldihydrolipoamide + CoA | cytosol | 2.3.1.12 | ssah:HSISS4_00913 or ssah:HSISS4_00603 | -
Aldose 1-epimerase | D-Glucose <-> beta-D-Glucose | cytosol | 5.1.3.3 | ssah:HSISS4_01239 or ssv:SSU98_0443 | -
ALCOHOL-DEHYDROG-RXN | Ethanol + NAD <-> NADH + H+ + Acetaldehyde | cytosol | 1.1.1.1, 1.1.1.71 | ssah:HSISS4_01783 or lpl:lp_0082 or ssah:HSISS4_01053 or stj:SALIVA_1195 or ste:STER_0949 | -
Phosphoglucomutase | Glucose-1-phosphate <-> D-glucose-6-phosphate | cytosol | 5.4.2.2, 5.4.2.5 | salx:SALLE_v1c03860 or ssah:HSISS4_01102 | -
Enzyme N6-(Dihydrolipoyl)Lysine:Nad+ Oxidoreductase; Dihydrolipoyl Dehydrogenase | Dihydrolipoamide-E + NAD <-> Enzyme N6-(lipoyl)lysine + NADH + H+ | cytosol | 1.8.1.4 | ssah:HSISS4_00914 or ssah:HSISS4_00600 | -

Subsystem: Glycolysis / Gluconeogenesis